Transport, lysosomal in an organism that the file does not name
Subsystem of OptFlux repository model recon2, a genome-scale metabolic model of an organism that the file does not name. It holds 84 reactions.

1. 6-glutamyl-THF transport, lysosomal (T_R_6THFtl)
   hexaglutamyl folate (THF) [cytoplasm] -> hexaglutamyl folate (THF) [lysosome]

2. globoside intracellular transport (T_R_GBSIDEtl)
   globoside [cytoplasm] <-> globoside [lysosome]

3. Vesicular transport (T_R_r1299)
   gamma-linolenate [cytoplasm] -> gamma-linolenate [lysosome]

4. Vesicular transport (T_R_r1298)
   gamma-linolenate [lysosome] -> gamma-linolenate [endoplasmic reticulum]

5. udp intracellular transport (T_R_UDPtl)
   UDP [cytoplasm] <-> UDP(3-) [lysosome]

6. hyaluronan transport, extracellular to lysosome (T_R_HAtly)
   hyaluronan [extracellular space] -> hyaluronan [lysosome]

7. 5-glutamyl-DHF transport, lysosomal (T_R_5DHFtl)
   pentaglutamyl folate (DHF) [cytoplasm] -> pentaglutamyl folate (DHF) [lysosome]

8. chondroitin sulfate A transport, extracellular to lysosome (T_R_CSPG_Atly)
   chondroitin sulfate A (GalNAc4S-GlcA) proteoglycan [extracellular space] -> chondroitin sulfate A (GalNAc4S-GlcA) proteoglycan [lysosome]

9. Sulfate transport (lysosome) (T_R_SO4tl)
   sulfate [lysosome] <-> sulfate [cytoplasm]

10. lactose transport from cytosol to lysosome (via autophagocytosis) (T_R_LCTStl)
   lactose [cytoplasm] -> lactose [lysosome]

11. Vesicular transport (T_R_r1140)
   L-valine [lysosome] -> L-valine [cytoplasm]

12. Transport reaction (T_R_r1130)
   ApoA1 [extracellular space] -> ApoA1 [lysosome]

13. udpacgal intracellular transport (T_R_UDPACGALtl)
   UDP-N-acetyl-D-galactosamine(2-) [cytoplasm] <-> UDP-N-acetyl-D-galactosamine(2-) [lysosome]

14. acgagbside hs intracellular transport (T_R_ACGAGBSIDEtl)
   alpha GalNAc globoside [cytoplasm] <-> alpha GalNAc globoside [lysosome]

15. keratan sulfate I transport, extracellular to lysosome (T_R_KSItly)
   keratan sulfate I [extracellular space] -> keratan sulfate I [lysosome]

16. Vesicular transport (T_R_r1061)
   L-asparagine [lysosome] -> L-asparagine [cytoplasm]

17. Vesicular transport (T_R_r1052)
   cholesterol [lysosome] -> cholesterol [cytoplasm]

18. Major Facilitator(MFS) TCDB:2.A.18.6.7 (T_R_r1059)
   L-argininium(1+) [lysosome] -> L-argininium(1+) [cytoplasm]

19. Transport reaction (T_R_r1071)
   L-lysinium(1+) [lysosome] -> L-lysinium(1+) [cytoplasm]

20. Vesicular transport (T_R_r1062)
   L-aspartate(1-) [lysosome] -> L-aspartate(1-) [cytoplasm]

21. Vesicular transport (T_R_r1063)
   L-cysteine [lysosome] -> L-cysteine [cytoplasm]

22. Vesicular transport (T_R_r1068)
   L-leucine [lysosome] -> L-leucine [cytoplasm]

23. Vesicular transport (T_R_r1067)
   L-histidine [lysosome] -> L-histidine [cytoplasm]

24. Vesicular transport (T_R_r1080)
   L-tyrosine [lysosome] -> L-tyrosine [cytoplasm]

25. Vesicular transport (T_R_r1077)
   L-tryptophan [lysosome] -> L-tryptophan [cytoplasm]

26. Vesicular transport (T_R_r1074)
   L-phenylalanine [lysosome] -> L-phenylalanine [cytoplasm]

27. Transport reaction (T_R_r1073)
   L-methionine [lysosome] -> L-methionine [cytoplasm]

28. Postulated transport reaction (T_R_r1076)
   L-serine [lysosome] -> L-serine [cytoplasm]

29. mannose efflux from lysosome (T_R_MANtly)
   D-mannose [lysosome] -> D-Mannose [cytoplasm]

30. N-acetyl-galactosamine lysosomal efflux (T_R_ACGALtly)
   N-acetyl-D-galactosamine [lysosome] -> N-acetyl-D-galactosamine [cytoplasm]

31. 5-glutamyl-10FTHF transport, lysosomal (T_R_10FTHF5GLUtl)
   10-formyltetrahydrofolate-[Glu](5) [cytoplasm] -> 10-formyltetrahydrofolate-[Glu](5) [lysosome]

32. Glutamate transport, lysosomal (T_R_GLUt7l)
   L-glutamate(1-) [lysosome] -> L-glutamate(1-) [cytoplasm]

33. chondroitin sulfate E transport, extracellular to lysosome (T_R_CSPG_Etly)
   chondroitin sulfate E (GalNAc4,6diS-GlcA) proteoglycan [extracellular space] -> chondroitin sulfate E (GalNAc4,6diS-GlcA) proteoglycan [lysosome]

34. formaldehyde transport via diffusion (lysosomall) (T_R_FALDtly)
   formaldehyde [lysosome] <-> formaldehyde [cytoplasm]

35. 7-glutamyl-THF transport, lysosomal (T_R_7THFtl)
   heptaglutamyl folate (THF) [cytoplasm] -> heptaglutamyl folate (THF) [lysosome]

36. chondroitin sulfate B transport, extracellular to lysosome (T_R_CSPG_Btly)
   chondroitin sulfate B / dermatan sulfate (IdoA2S-GalNAc4S) proteoglycan [extracellular space] -> chondroitin sulfate B / dermatan sulfate (IdoA2S-GalNAc4S) proteoglycan [lysosome]

37. 10-Formyltetrahydrofolate lysosomal transport via diffusion (T_R_10FTHFtl)
   10-Formyltetrahydrofolate [cytoplasm] <-> 10-formyltetrahydrofolate(2-) [lysosome]

38. keratan sulfate II (core 2) transport, extracellular to lysosome (T_R_KSII_CORE2tly)
   keratan sulfate II (core 2-linked) [extracellular space] -> keratan sulfate II (core 2-linked) [lysosome]

39. sphingomyelin intracellular transport (T_R_SPHMYLNtl)
   sphingomyelin betaine [cytoplasm] <-> sphingomyelin betaine [lysosome]

40. 5,6,7,8-Tetrahydrofolate transport, diffusion, lysosomal (T_R_THFtl)
   5,6,7,8-Tetrahydrofolate [cytoplasm] <-> (6S)-5,6,7,8-tetrahydrofolate(2-) [lysosome]

41. Transport reaction (T_R_r0932)
   arachidonate [lysosome] <-> arachidonate [cytoplasm]

42. Transport reaction (T_R_r0937)
   palmitate [lysosome] <-> palmitate [cytoplasm]

43. Vesicular transport (T_R_r0925)
   L-threonine [lysosome] -> L-threonine [cytoplasm]

44. dihydrofolate reversible lysosomal transport (T_R_DHFtl)
   7,8-Dihydrofolate [cytoplasm] <-> dihydrofolate(2-) [lysosome]

45. chondroitin sulfate D transport, extracellular to lysosome (T_R_CSPG_Dtly)
   chondroitin sulfate D (GlcNAc6S-GlcA2S) proteoglycan [extracellular space] -> chondroitin sulfate D (GlcNAc6S-GlcA2S) proteoglycan [lysosome]

46. 6-glutamyl-10FTHF transport, lysosomal (T_R_10FTHF6GLUtl)
   10-formyltetrahydrofolate-[Glu](6) [cytoplasm] -> 10-formyltetrahydrofolate-[Glu](6) [lysosome]

47. 7-glutamyl-DHF transport, lysosomal (T_R_7DHFtl)
   heptaglutamyl folate (DHF) [cytoplasm] -> heptaglutamyl folate (DHF) [lysosome]

48. chondroitin sulfate C transport, extracellular to lysosome (T_R_CSPG_Ctly)
   chondroitin sulfate C (GalNAc6S-GlcA) proteoglycan [extracellular space] -> chondroitin sulfate C (GalNAc6S-GlcA) proteoglycan [lysosome]

49. Vesicular transport (T_R_r0987)
   linoleate [lysosome] <-> linoleate [cytoplasm]

50. Vesicular transport (T_R_r0986)
   linoleate [lysosome] -> linoleate [endoplasmic reticulum]

51. solute carrier family 27 (fatty acid transporter), member 5  TCDB:4.C.1.1.5 TCDB:4.C.1.1.8 (T_R_r0984)
   stearidonic acid C18:4, n-3 [lysosome] <-> stearidonic acid C18:4, n-3 [cytoplasm]

52. CoA transport in lysosome via diffusion (T_R_COAtl)
   CoA [cytoplasm] <-> coenzyme A(4-) [lysosome]

53. heparan sulfate transport, extracellular to lysosome (T_R_HSPGtly)
   heparan sulfate proteoglycan [extracellular space] -> heparan sulfate proteoglycan [lysosome]

54. keratan sulfate II (core 4) transport, extracellular to lysosome (T_R_KSII_CORE4tly)
   keratan sulfate II (core 4-linked) [extracellular space] -> keratan sulfate II (core 4-linked) [lysosome]

55. s2l2fn2m2masn transport, extracellular to lysosome (T_R_S2L2FN2M2MASNtly)
   PA6 [extracellular space] -> PA6 [lysosome]

56. 6-glutamyl-DHF transport, lysosomal (T_R_6DHFtl)
   hexaglutamyl folate (DHF) [cytoplasm] -> hexaglutamyl folate (DHF) [lysosome]

57. acgbgbside hs intracellular transport (T_R_ACGBGBSIDEtl)
   beta GalNAc globoside [cytoplasm] <-> beta GalNAc globoside [lysosome]

58. Xylose efflux from lysosome (T_R_XYLtly)
   aldehydo-D-xylose [lysosome] -> aldehydo-D-xylose [cytoplasm]

59. galgluside hs intracellular transport (T_R_GALGLUSIDEtl)
   galactosyl glucosyl ceramide [cytoplasm] <-> galactosyl glucosyl ceramide [lysosome]

60. choline phosphate intracellular transport (T_R_CHOLPtl)
   choline phosphate(1-) [cytoplasm] <-> choline phosphate(1-) [lysosome]

61. galactocerebroside intracellular transport (T_R_GALSIDEtl)
   D-galactosyl-N-acylsphingosine [cytoplasm] <-> D-galactosyl-N-acylsphingosine [lysosome]

62. Methanol transporter, lysosome (T_R_MEOHtly)
   methanol [cytoplasm] <-> methanol [lysosome]

63. digalside hs intracellular transport (T_R_DIGALSIDEtl)
   Digalactosylceramide [cytoplasm] <-> Digalactosylceramide [lysosome]

64. glucose efflux from lysosome (T_R_GLCtly)
   D-glucose [lysosome] -> D-glucose [cytoplasm]

65. 7-glutamyl-10FTHF transport, lysosomal (T_R_10FTHF7GLUtl)
   10-formyltetrahydrofolate-[Glu](7) [cytoplasm] -> 10-formyltetrahydrofolate-[Glu](7) [lysosome]

66. hydrogen peroxide lysosomal transport via diffusion (T_R_H2O2tly)
   Hydrogen peroxide [cytoplasm] <-> hydrogen peroxide [lysosome]

67. sphingosine intracellular transport (T_R_SPHINGStl)
   sphingosine(1+) [cytoplasm] <-> sphingosine(1+) [lysosome]

68. H2O transport, lysosomal (T_R_H2Otly)
   H2O [cytoplasm] <-> H2O [lysosome]

69. 5-glutamyl-THF transport, lysosomal (T_R_5THFtl)
   pentaglutamyl folate (THF) [cytoplasm] -> pentaglutamyl folate (THF) [lysosome]

70. fatty acid intracellular transport (T_R_Rtotaltl)
   R total [cytoplasm] <-> R total [lysosome]

71. L-fucose efflux from lysosome (T_R_FUCtly)
   L-fucose [lysosome] -> L-fucose [cytoplasm]

72. galactose efflux from lysosome (T_R_GALtly)
   D-galactose [lysosome] -> D-Galactose [cytoplasm]

73. dephospho-CoA transport from lysosome via diffusion (T_R_DPCOAtl)
   3'-dephospho-CoA(2-) [lysosome] <-> Dephospho-CoA [cytoplasm]

74. sgalside hs intracellular transport (T_R_SGALSIDEtl)
   sulfatide galactocerebroside [cytoplasm] <-> sulfatide galactocerebroside [lysosome]

75. n2m2nmasn transport, extracellular to lysosome (T_R_N2M2NMASNtly)
   N-Acetyl-beta-D-glucosaminyl-1,2-alpha-D-mannosyl-1,3-(N-acetyl-beta-D-glucosaminyl-1,2-alpha-D-mannosyl-1,6)-(N-acetyl-beta-D-glucosaminyl-1,4)-beta-D-mannosyl-1,4-N-acetyl-beta-D-glucosaminyl-R [extracellular space] -> N-Acetyl-beta-D-glucosaminyl-1,2-alpha-D-mannosyl-1,3-(N-acetyl-beta-D-glucosaminyl-1,2-alpha-D-mannosyl-1,6)-(N-acetyl-beta-D-glucosaminyl-1,4)-beta-D-mannosyl-1,4-N-acetyl-beta-D-glucosaminyl-R [lysosome]

76. s2l2n2m2masn transport, extracellular to lysosome (T_R_S2L2N2M2MASNtly)
   de-Fuc form of PA6 [extracellular space] -> de-Fuc form of PA6 [lysosome]

77. Vesicular transport (T_R_r1301)
   oleate [lysosome] -> octadecenoate (n-C18:1) [endoplasmic reticulum]

78. Vesicular transport (T_R_r1302)
   oleate [lysosome] <-> octadecenoate (n-C18:1) [cytoplasm]

79. Vesicular transport (T_R_r1304)
   Hexadecenoate (n-C16:1) [cytoplasm] -> palmitoleate [lysosome]

80. Vesicular transport (T_R_r1365)
   alpha-linolenate [cytoplasm] -> alpha-linolenate [lysosome]

81. Vesicular transport (T_R_r1364)
   alpha-linolenate [lysosome] -> alpha-linolenate [endoplasmic reticulum]

82. Vesicular transport (T_R_r1368)
   all-cis-icosa-8,11,14-trienoate [cytoplasm] -> all-cis-icosa-8,11,14-trienoate [lysosome]

83. Vesicular transport (T_R_r1367)
   all-cis-icosa-8,11,14-trienoate [lysosome] -> all-cis-icosa-8,11,14-trienoate [endoplasmic reticulum]

84. N-acetyl-glucosamine lysosomal efflux (T_R_ACGAMtly)
   N-acetyl-D-glucosamine [lysosome] -> N-acetyl-D-glucosamine [cytoplasm]